One subsystem of iCTH669 (maranasgroup/iCTH669), a genome-scale metabolic model of an organism or community that the file does not name: 14 reactions and 15 genes.
The model file names no subsystems; reactions are grouped by the subsystem or pathway that their identifiers have in BiGG, VMH, KEGG or MetaCyc, so a group may be only a fragment of its pathway.

reaction | equation | compartment | EC | gene rule | PMID
Phosphoribosylpyrophosphate synthetase | ATP_c + ribose 5 phosphate c → AMP_c + 5-Phospho-alpha-D-ribose 1-diphosphate | cytosol | 2.7.6.1 | GenBank_ribose__phosphate_pyrophosphokinase_Clo1313_0218 | -
ATP phosphoribosyltransferase | ATP_c + 5-Phospho-alpha-D-ribose 1-diphosphate → PPi_c + Phosphoribosyl ATP c | cytosol | 2.4.2.17 | GenBank_histidyl__tRNA_synthetase_2_Clo1313_0421 or GenBank_ATP_phosphoribosyltransferase_Clo1313_0422 | -
Phosphoribosyl-ATP pyrophosphatase | H2O_c + Phosphoribosyl ATP c → 2 H plus c + PPi_c + Phosphoribosyl AMP c | cytosol | 3.6.1.31 | GenBank_phosphoribosyl__ATP_diphosphatase_Clo1313_0430 | -
Histidine decarboxylase | H plus c + L Histidine c → CO2_c + Histamine_c | cytosol | 4.1.1.22, 4.1.1.28 | GenBank_Pyridoxal__dependent_decarboxylase_Clo1313_0579 | -
Phosphoribosyl-AMP cyclohydrolase | H2O_c + Phosphoribosyl AMP c → phosphoribosylformiminoaicar phosphate c | cytosol | 3.5.4.19 | GenBank_phosphoribosyl__ATP_diphosphatase_Clo1313_0430 | -
1-(5-phosphoribosyl)-5-[(5-phosphoribosylamino)methylideneamino)imidazole-4-carboxamide isomerase | phosphoribosylformiminoaicar phosphate c → phosphoribulosylformimino AICAR phosphate c | cytosol | 5.3.1.16 | GenBank_phosphoribosylformimino__5__aminoimidazole_carboxamide_ribotide_isomerase_Clo1313_0428 | -
Imidazole-glycerol-3-phosphate synthase | L Glutamine c + phosphoribulosylformimino AICAR phosphate c → AICAR_c + D erythro imidazol glycerol phosphate c + L Glutamate c + H plus c | cytosol | 2.4.2.-, 4.1.3.- | GenBank_imidazole_glycerol_phosphate_synthase,_glutamine_amidotransferase_subunit_Clo1313_0427 or GenBank_imidazoleglycerol_phosphate_synthase,_cyclase_subunit_Clo1313_0429 | -
Imidazoleglycerol-phosphate dehydratase | D erythro imidazol glycerol phosphate c → H2O_c + imidazole acetol phosphate c | cytosol | 4.2.1.19 | GenBank_Imidazoleglycerol__phosphate_dehydratase_Clo1313_0425 | -
L-histidinal:NAD+ oxidoreductase | L-Histidinal + H2O_c + NAD_c → 2 H plus c + L Histidine c + NADH_c | cytosol | 1.1.1.23 | GenBank_histidinol_dehydrogenase_Clo1313_0423 | -
Nalpha-(beta-alanyl)-L-histidine hydrolase | L Carnosine c + H2O_c ⇌ beta Alanine c + L Histidine c | cytosol | 3.4.13.3, 3.4.13.20 | GenBank_aminoacyl__histidine_dipeptidase_Clo1313_0700 | -
Histidinol-phosphatase | H2O_c + L histidinol phosphate c → L Histidinol c + Phosphate_c | cytosol | 3.1.3.15 | GenBank_histidinol_phosphate_phosphatase_HisJ_family_Clo1313_1499 | -
L-Histidinol:NAD+ oxidoreductase | L Histidinol c + NAD_c → L-Histidinal + H plus c + NADH_c | cytosol | 1.1.1.23 | GenBank_histidinol_dehydrogenase_Clo1313_0423 | -
Imidazole acetaldeyde dehydrogenase | H2O_c + Imidazole acetaldehyde c + NAD_c → 2 H plus c + 4 Imidazoleacetate c + NADH_c | cytosol | 1.2.1.3 | GenBank_Aldehyde_Dehydrogenase_Clo1313_2911 | -
Histidinol-phosphate transaminase | L Glutamate c + imidazole acetol phosphate c → 2 Oxoglutarate c + L histidinol phosphate c | cytosol | 2.6.1.9 | GenBank_histidinol__phosphate_aminotransferase_Clo1313_0424 or GenBank_histidinol__phosphate_aminotransferase_Clo1313_1619 | -

Genes: GenBank_ribose__phosphate_pyrophosphokinase_Clo1313_0218, GenBank_histidyl__tRNA_synthetase_2_Clo1313_0421, GenBank_ATP_phosphoribosyltransferase_Clo1313_0422, GenBank_histidinol_dehydrogenase_Clo1313_0423, GenBank_aminoacyl__histidine_dipeptidase_Clo1313_0700, GenBank_histidinol_phosphate_phosphatase_HisJ_family_Clo1313_1499, GenBank_histidinol__phosphate_aminotransferase_Clo1313_0424, GenBank_histidinol__phosphate_aminotransferase_Clo1313_1619, GenBank_Imidazoleglycerol__phosphate_dehydratase_Clo1313_0425, GenBank_phosphoribosyl__ATP_diphosphatase_Clo1313_0430, GenBank_Aldehyde_Dehydrogenase_Clo1313_2911, GenBank_imidazole_glycerol_phosphate_synthase,_glutamine_amidotransferase_subunit_Clo1313_0427, GenBank_imidazoleglycerol_phosphate_synthase,_cyclase_subunit_Clo1313_0429, GenBank_phosphoribosylformimino__5__aminoimidazole_carboxamide_ribotide_isomerase_Clo1313_0428, GenBank_Pyridoxal__dependent_decarboxylase_Clo1313_0579

Subsystem: Histidine metabolism